One subsystem of AGORA2 Escherichia coli FDA506, a genome-scale metabolic model of Escherichia coli FDA506, version 2.01: 4 reactions and 8 genes.

- Geranyl diphosphate + H2O ⇌ (3R)-Linalool + Diphosphate in the cytosol. geranyl-diphosphate diphosphate-lyase [(3R)-linalool-forming], encoded by WP_000424181.1 or BE93_RS17375.
- H2O + NAD+ + trans-Citral ⇌ Geranic acid + 2 H+ + NADH in the cytosol. geranial:NAD+ oxidoreductase, encoded by BE93_RS03290 or WP_000799956.1.
- 3-Hydroxy-5-methylhex-4-enoyl-CoA + NAD+ ⇌ 5-Methyl-3-oxo-4-hexenoyl-CoA + H+ + NADH in the cytosol. 3-hydroxy-5-methylhex-4-enoyl-CoA:NAD+ oxidoreductase, encoded by BE93_RS08330 or BE93_RS00940.
- 3-Hydroxy-3-(4-methylpent-3-en-1-yl)glutaryl-CoA ⇌ 7-Methyl-3-oxo-6-octenoyl-CoA + Acetate in the cytosol. 3-hydroxy-3-(4-methylpent-3-en-1-yl)glutaryl-CoA acetate-lyase, encoded by BE93_RS04165 or WP_000224714.1.

Genes: WP_000424181.1, BE93_RS17375, BE93_RS03290, WP_000799956.1, BE93_RS08330, BE93_RS00940, BE93_RS04165, WP_000224714.1

Subsystem: Geraniol degradation